# Acarbose and validamycin biosynthesis - Acinetobacter baumannii TYTH-1
KEGG pathway abh00525
Organism: Acinetobacter baumannii TYTH-1 (Prokaryotes > Bacteria > other Gammaproteobacteria > Acinetobacter)
Derived from the reference map by orthology, which does not show that the pathway is active here.
Class: Metabolism > Biosynthesis of other secondary metabolites

Reactions:
* D-Glucose 1-phosphate => dTDP-glucose. dTTP + D-Glucose 1-phosphate <=> Diphosphate + dTDP-glucose (R02328, EC 2.7.7.24). Catalysed by glucose-1-phosphate thymidylyltransferase: M3Q_286.
* dTDP-glucose => dTDP-4-oxo-6-deoxy-D-glucose. dTDP-glucose <=> dTDP-4-oxo-6-deoxy-D-glucose + H2O (R06513, EC 4.2.1.46). Catalysed by dTDP-glucose 4,6-dehydratase: M3Q_285.

Compounds on the reference map, across all species:
D-Glucose 1-phosphate; dTDP-glucose; dTDP-4-amino-4,6-dideoxy-D-glucose; Acarbose; dTDP-4-oxo-6-deoxy-D-glucose; Validamycin A; 2-epi-5-epi-Valiolone; 2-epi-5-epi-Valiolone 7-phosphate; 5-epi-Valiolone 7-phosphate; 5-epi-Valiolone; 2-Keto-5-epi-valiolone; Valienone; Valienone 7-phosphate; Salbostatin; Cetoniacytone A; Validoxylamine A; alpha-D-Sedoheptulopyranose 7-phosphate; Acarbose 7IV-phosphate; 5-epi-Valiolol 7-phosphate; 1-epi-Valienol 7-phosphate; 1,7-Diphospho-1-epi-valienol; NDP-1-epi-valienol 7-phosphate; dTDP-acarviose-7-phosphate; 1-epi-Valienol 1-phosphate; NDP-1-epi-valienol; Salbostatin 6'-phosphate; Validamine 7-phosphate; Validone 7-phosphate; Validoxylamine A 7'-phosphate; 2-Amino-5-epi-valiolone; 2-Aminovalienone; Cetoniacytone B; Validamycin B; Valienol 1-phosphate; GDP-valienol; Valienol 7-phosphate

Related pathways:
* Pentose phosphate pathway; Amino sugar and nucleotide sugar metabolism
